Mycoplasma_genitalium_G37_[WGS]_SEED_model (yw595/SEED): Purine metabolism
Organism: Mycoplasmoides genitalium G37
34 reactions and 13 genes.
The model file names no subsystems; reactions are grouped by the subsystem or pathway that their identifiers have in BiGG, VMH, KEGG or MetaCyc, so a group may be only a fragment of its pathway.

reaction | equation | compartment | EC | gene rule | PMID
Adenosine:orthophosphate ribosyltransferase | Phosphate + H+ + Adenosine <=> Adenine + Ribose 1-phosphate | cytosol | 2.4.2.1 | peg.224 | -
Deoxyadenosine:orthophosphate ribosyltransferase | Phosphate + H+ + Deoxyadenosine <=> Adenine + deoxyribose-1-phosphate | cytosol | 2.4.2.4 | peg.224 | -
AMP:pyrophosphate phosphoribosyltransferase | PRPP + Adenine => PPi + AMP | cytosol | 2.4.2.8 | peg.523 | -
Deoxyinosine:orthophosphate ribosyltransferase | Phosphate + H+ + Deoxyinosine <=> HYXN + deoxyribose-1-phosphate | cytosol | 2.4.2.4 | peg.224 | -
IMP:pyrophosphate phosphoribosyltransferase | PRPP + HYXN => PPi + IMP | cytosol | 2.4.2.8 | peg.27 | -
Inosine 5'-monophosphate phosphohydrolase | H2O + IMP => Phosphate + H+ + Inosine | cytosol | 3.1.3.5 | AUTOCOMPLETION | -
inosine:orthophosphate ribosyltransferase | Phosphate + H+ + Inosine <=> HYXN + Ribose 1-phosphate | cytosol | 2.4.2.15 | peg.224 | -
Xanthine:NAD+ oxidoreductase | H2O + NAD + HYXN <=> NADH + H+ + XAN | cytosol | 1.17.1.4 | AUTOCOMPLETION | -
XMP:pyrophosphate phosphoribosyltransferase | PRPP + XAN => PPi + XMP | cytosol | 2.4.2.8 | peg.27 | -
Xanthosine 5'-phosphate phosphohydrolase | H2O + XMP => Phosphate + H+ + Xanthosine | cytosol | 3.1.3.5 | AUTOCOMPLETION | -
Xanthosine:orthophosphate ribosyltransferase | Phosphate + H+ + Xanthosine <=> XAN + Ribose 1-phosphate | cytosol | 2.4.2.-, 2.4.2.1 | peg.224 | -
xanthine:NAD+ oxidoreductase | H2O + NAD + XAN <=> NADH + H+ + Urate | cytosol | 1.17.1.4 | AUTOCOMPLETION | -
Urate:oxygen oxidoreductase | H2O + O2 + Urate <=> H2O2 + 5-Hydroxyisourate | cytosol | 1.7.3.3 | AUTOCOMPLETION | -
5-Hydroxyisourate amidohydrolase | H2O + 5-Hydroxyisourate => H+ + 5-Hydroxy-2-oxo-4-ureido-2,5-dihydro-1H-imidazole-5-carboxylate | cytosol | 3.5.2.17 | AUTOCOMPLETION | -
rxn04457 | H+ + 5-Hydroxy-2-oxo-4-ureido-2,5-dihydro-1H-imidazole-5-carboxylate => CO2 + (R)-Allantoin | cytosol | - | none (spontaneous) | -
(S)(+)-Allantoin racemase | Allantoin <=> (R)-Allantoin | cytosol | 5.1.99.3 | AUTOCOMPLETION | -
rxn04456 | H+ + 5-Hydroxy-2-oxo-4-ureido-2,5-dihydro-1H-imidazole-5-carboxylate => CO2 + Allantoin | cytosol | 4.1.1.- | none (spontaneous) | -
guanosine:orthophosphate ribosyltransferase | Phosphate + H+ + Guanosine <=> Guanine + Ribose 1-phosphate | cytosol | 2.4.2.15 | peg.224 | -
Deoxyguanosine:orthophosphate ribosyltransferase | Phosphate + H+ + Deoxyguanosine <=> Guanine + deoxyribose-1-phosphate | cytosol | 2.4.2.4 | peg.224 | -
GMP:pyrophosphate phosphoribosyltransferase | PRPP + Guanine => PPi + GMP | cytosol | 2.4.2.7 | peg.27 | -
ATP:(d)GMP phosphotransferase | ATP + GMP <=> ADP + GDP | cytosol | 2.7.4.8 | peg.157 | -
Ribonucleotide reductase: ADP | ADP + trdrd => H2O + dADP + trdox | cytosol | 1.17.4.1 | peg.309 and peg.310 and peg.311 | -
ATP:AMP phosphotransferase | ATP + dAMP <=> ADP + dADP | cytosol | 2.7.4.3 | peg.444 | -
ATP:AMP phosphotransferase | ATP + AMP <=> 2 ADP | cytosol | 2.7.4.3 | peg.444 | -
Ribonucleotide reductase: GDP | GDP + trdrd => H2O + dGDP + trdox | cytosol | 1.17.4.1 | peg.309 and peg.310 and peg.311 | -
ATP:(d)GMP phosphotransferase | ATP + dGMP <=> ADP + dGDP | cytosol | 2.7.4.8 | peg.157 | -
ATP:GTP 3'-pyrophosphotransferase | ATP + GTP <=> AMP + Guanosine 5'-triphosphate,3'-diphosphate | cytosol | 2.7.6.5 | peg.526 | -
Guanosine 3'-diphosphate 5'-triphosphate 5'-phosphohydrolase | H2O + Guanosine 5'-triphosphate,3'-diphosphate => Phosphate + H+ + Guanosine 3',5'-bis(diphosphate) | cytosol | 3.6.1.11 | AUTOCOMPLETION | -
Guanosine-3',5'-bis(diphosphate) 3'-pyrophosphohydrolase | H2O + Guanosine 3',5'-bis(diphosphate) => PPi + GDP | cytosol | 3.1.7.2 | AUTOCOMPLETION | -
ATP:deoxyadenosine 5'-phosphotransferase | ATP + Deoxyadenosine <=> ADP + dAMP | cytosol | 2.7.1.76 | peg.514 | -
ATP phosphohydrolase (protein-secreting) | H2O + ATP => ADP + Phosphate + H+ | cytosol | 3.6.1.3 | none (spontaneous) | -
Ribonucleotide reductase: GTP | GTP + trdrd => H2O + dGTP + trdox | cytosol | 1.17.4.2 | AUTOCOMPLETION | -
dGTP triphosphohydrolase | H2O + dGTP => H+ + Deoxyguanosine + Triphosphate | cytosol | 3.1.5.1 | peg.23 and peg.24 | -
ATP:deoxyguanosine 5'-phosphotransferase | ATP + Deoxyguanosine <=> ADP + dGMP | cytosol | 2.7.1.113 | peg.514 | -